Propanoate metabolism in Clostridium perfringens ATCC 13124
Subsystem of AGORA2 Clostridium perfringens ATCC 13124, a genome-scale metabolic model of Clostridium perfringens ATCC 13124, version 2.01. It holds 10 reactions and 7 genes.

reaction | equation | compartment | EC | gene rule | PMID
2HBO: 2-Hydroxybutyrate:NAD+ Oxidoreductase | 2-Hydroxybutyrate + NAD+ <=> 2-Oxobutanoate + H+ + NADH | cytosol | 1.1.1.27 | g.203.peg.2629 | -
OBTFL: 2-Oxobutanoate formate lyase | 2-Oxobutanoate + CoA => Formate + Propanoyl-CoA | cytosol | 2.3.1.54 | g.203.peg.534 | -
LACCOAT: Lactoyl-CoA:propanoate CoA-transferase | L-lactate + Propanoyl-CoA <=> Lactoyl-CoA + Propionate | cytosol | 2.8.3.1 | - | -
LACCOAD: Lactoyl-CoA dehydratase | Lactoyl-CoA => H2O + acryloyl-CoA(4-) | cytosol | 4.2.1.54 | - | -
PPCOA_FDX_OX: propanoyl-CoA:electron-transfer flavoprotein 2,3-oxidoreductase | Reduced ferredoxin + acryloyl-CoA(4-) <=> Oxidized ferredoxin + Propanoyl-CoA | cytosol | 1.3.8.7 | - | -
PTA2: Phosphate acetyltransferase | phosphate + Propanoyl-CoA => CoA + Propanoyl phosphate | cytosol | 2.3.1.8 | g.203.peg.1414 | -
PPAKr: Propionate kinase | ADP + Propanoyl phosphate <=> ATP + Propionate | cytosol | 2.7.2.1 | g.203.peg.1005 or g.203.peg.1856 | -
PYRCT: S 2 Methyl 3 oxopropanoyl CoA pyruvate carboxyltransferase | (S)-methylmalonyl-CoA(5-) + Pyruvate <=> Oxaloacetate + Propanoyl-CoA | cytosol | - | g.203.peg.168 | -
MALCOAPYRCT: Malonyl CoA pyruvate carboxytransferase | Malonyl-CoA + Pyruvate <=> Acetyl-CoA + Oxaloacetate | cytosol | - | g.203.peg.168 | -
MMSAD5: 3-Oxopropanoate:NADP+ oxidoreductase (decarboxylating, CoA-acetylating) | CoA + 3-oxopropanoate + NADP+ <=> H+ + Malonyl-CoA + NADPH | cytosol | - | g.203.peg.1325 | -